A KEGG organism pathway
Organism: Streptococcus mutans GS-5 (serotype c) (Prokaryotes > Bacteria > Bacilli > Streptococcus)
The steps and any description are KEGG's general ones. This genome's genes are matched to them by orthology.

[Interactions and regulation (reference wiring, genes placed by orthology)]
SMUGS5_07625 [dltD] binds SMUGS5_07635 [dltB].
SMUGS5_07630 [dltC] binds D-Alanine.

[Genes]
SMUGS5_09735: serine protease HtrA [K04771; EC 3.4.21.107]
SMUGS5_07340: peptidyl-prolyl cis-trans isomerase [K03767; EC 5.2.1.8]
SMUGS5_07640: D-alanine--poly(phosphoribitol) ligase subunit 1 [K03367; EC 6.1.1.13]
SMUGS5_07635: integral membrane protein [K03739]
SMUGS5_07630: D-alanine--poly(phosphoribitol) ligase subunit 2 [K14188; EC 6.1.1.13]
SMUGS5_07625: putative extramembranal protein DltD [K03740]

The pathway described above: Cationic antimicrobial peptide (CAMP) resistance - Streptococcus mutans GS-5 (serotype c)
KEGG pathway smut01503
Class: Human Diseases > Drug resistance: antimicrobial
